1,4-dimethylbenzene degradation to 4-methylbenzoate in an organism or community that the file does not name
Subsystem of Oscillatoria-nigro-viridis (paromita98/RECONSTRUCTION-OF-GENOME-SCALE-METABOLIC-MODEL), a genome-scale metabolic model of an organism or community that the file does not name. It holds 8 reactions and 5 genes.

1. 4-hydroxybenzaldehyde:NAD+ oxidoreductase (rxn00957_c0), EC 1.2.1.28
   H2O + NAD + p-Hydroxybenzaldehyde ⇌ 2 H+ + NADH + 4-Hydroxybenzoate  (cytosol)
   Genes: NC_019729_1_3263747_3262245

2. Benzaldehyde:NAD+ oxidoreductase (rxn01032_c0), EC 1.2.1.29
   H2O + NAD + Benzaldehyde ⇌ 2 H+ + NADH + Benzoate  (cytosol)
   Genes: NC_019729_1_3263756_3262269

3. Phenylethylalcohol:NAD+ oxidoreductase (rxn01902_c0), EC 1.1.1.1
   NAD + 2-phenylethanol ⇌ H+ + NADH + alpha-Tolualdehyde  (cytosol)
   Genes: NC_019729_1_6436876_6439458

4. 4-Hydroxyphenylethanol:NAD+ oxidoreductase (rxn02996_c0), EC 1.1.1.1
   NAD + Tyrosol ⇌ H+ + NADH + 4-Hydroxyphenylacetaldehyde  (cytosol)
   Genes: NC_019729_1_6436876_6439458

5. p-Methylbenzaldehyde:NADP+ oxidoreductase (rxn03601_c0), EC 1.2.1.7
   H2O + NADP + p-Tolualdehyde ⇌ 2 H+ + NADPH + Toluate  (cytosol)
   Genes: NC_019729_1_153372_151996 or NC_019729_1_6496463_6495195

6. rxn03934 (rxn03934_c0), EC 1.2.1.7
   H2O + NADP + o-Tolualdehyde ⇌ 2 H+ + NADPH + o-Toluate  (cytosol)
   Genes: NC_019729_1_153372_151996 or NC_019729_1_6496463_6495195

7. rxn03935 (rxn03935_c0), EC 1.2.1.7
   H2O + NADP + m-Tolualdehyde ⇌ 2 H+ + NADPH + m-toluate  (cytosol)
   Genes: NC_019729_1_153372_151996 or NC_019729_1_6496463_6495195

8. 3-hydroxybenzaldehyde:NAD+ oxidoreductase (rxn07482_c0), EC 1.2.1.28
   H2O + NAD + 3-Hydroxybenzaldehyde ⇌ 2 H+ + NADH + 3-Hydroxybenzoate  (cytosol)
   Genes: NC_019729_1_3263747_3262245

Genes: NC_019729_1_3263747_3262245, NC_019729_1_3263756_3262269, NC_019729_1_6436876_6439458, NC_019729_1_153372_151996, NC_019729_1_6496463_6495195